A KEGG organism pathway
Organism: Kaistella carnis (Prokaryotes > Bacteria > Bacteroidota > Kaistella) (part 1 of 6)
Genes are placed on KEGG's reference pathway by orthology. The organism may not use every step.

## Reaction sequence 1
Step 1: Acetyl-[acyl-carrier protein] + Malonyl-[acyl-carrier protein] <=> Acetoacetyl-[acp]. Acetyl-[acyl-carrier protein] + Malonyl-[acyl-carrier protein] <=> Acetoacetyl-[acp] + CO2 + Acyl-carrier protein (R04355, EC 2.3.1.179, 2.3.1.41). Catalysed by 3-oxoacyl-[acyl-carrier-protein] synthase I: EIB73_04515; 3-oxoacyl-[acyl-carrier-protein] synthase II: fabF (EIB73_08985).
Step 2: Acetoacetyl-[acp] <=> (3R)-3-Hydroxybutanoyl-[acyl-carrier protein]. (3R)-3-Hydroxybutanoyl-[acyl-carrier protein] + NADP+ <=> Acetoacetyl-[acp] + NADPH + H+ (R04533, EC 1.1.1.100). Catalysed by 3-oxoacyl-[acyl-carrier protein] reductase: EIB73_01825, fabG (EIB73_10345).
Step 3: (3R)-3-Hydroxybutanoyl-[acyl-carrier protein] <=> But-2-enoyl-[acyl-carrier protein]. (3R)-3-Hydroxybutanoyl-[acyl-carrier protein] <=> But-2-enoyl-[acyl-carrier protein] + H2O (R04428, EC 4.2.1.59). Catalysed by 3-hydroxyacyl-[acyl-carrier-protein] dehydratase: EIB73_04510; UDP-3-O-[3-hydroxymyristoyl] N-acetylglucosamine deacetylase / 3-hydroxyacyl-[acyl-carrier-protein] dehydratase: EIB73_13705.
Step 4: But-2-enoyl-[acyl-carrier protein] <=> Butyryl-[acp]. Butyryl-[acp] + NAD+ <=> But-2-enoyl-[acyl-carrier protein] + NADH + H+ (R04429, EC 1.3.1.9). Catalysed by enoyl-[acyl-carrier protein] reductase I: EIB73_09495; enoyl-[acyl-carrier protein] reductase II: EIB73_05905. Alternatively: Butyryl-[acp] + NADP+ <=> But-2-enoyl-[acyl-carrier protein] + NADPH + H+ (R04430, EC 1.3.1.10, 1.3.1.104). Catalysed by enoyl-[acyl-carrier protein] reductase I: EIB73_09495; enoyl-[acyl-carrier protein] reductase III: EIB73_04505.
Step 5: Butyryl-[acp] + Malonyl-[acyl-carrier protein] <=> 3-Oxohexanoyl-[acp]. Butyryl-[acp] + Malonyl-[acyl-carrier protein] <=> 3-Oxohexanoyl-[acp] + CO2 + Acyl-carrier protein (R04952, EC 2.3.1.179, 2.3.1.41). Catalysed by 3-oxoacyl-[acyl-carrier-protein] synthase I: EIB73_04515; 3-oxoacyl-[acyl-carrier-protein] synthase II: fabF.
Step 6: 3-Oxohexanoyl-[acp] <=> (3R)-3-Hydroxyhexanoyl-[acyl-carrier protein]. (3R)-3-Hydroxyhexanoyl-[acyl-carrier protein] + NADP+ <=> 3-Oxohexanoyl-[acp] + NADPH + H+ (R04953, EC 1.1.1.100). Catalysed by 3-oxoacyl-[acyl-carrier protein] reductase: EIB73_01825, fabG.
Step 7: (3R)-3-Hydroxyhexanoyl-[acyl-carrier protein] <=> trans-Hex-2-enoyl-[acp]. (3R)-3-Hydroxyhexanoyl-[acyl-carrier protein] <=> trans-Hex-2-enoyl-[acp] + H2O (R04954, EC 4.2.1.59). Catalysed by 3-hydroxyacyl-[acyl-carrier-protein] dehydratase: EIB73_04510; UDP-3-O-[3-hydroxymyristoyl] N-acetylglucosamine deacetylase / 3-hydroxyacyl-[acyl-carrier-protein] dehydratase: EIB73_13705.
Step 8: trans-Hex-2-enoyl-[acp] <=> Hexanoyl-[acp]. Hexanoyl-[acp] + NAD+ <=> trans-Hex-2-enoyl-[acp] + NADH + H+ (R04955, EC 1.3.1.9). Catalysed by enoyl-[acyl-carrier protein] reductase I: EIB73_09495; enoyl-[acyl-carrier protein] reductase II: EIB73_05905. Alternatively: Hexanoyl-[acp] + NADP+ <=> trans-Hex-2-enoyl-[acp] + NADPH + H+ (R04956, EC 1.3.1.10, 1.3.1.104). Catalysed by enoyl-[acyl-carrier protein] reductase I: EIB73_09495; enoyl-[acyl-carrier protein] reductase III: EIB73_04505.
Step 9: Hexanoyl-[acp] + Malonyl-[acyl-carrier protein] <=> 3-Oxooctanoyl-[acp]. Hexanoyl-[acp] + Malonyl-[acyl-carrier protein] <=> 3-Oxooctanoyl-[acp] + CO2 + Acyl-carrier protein (R04957, EC 2.3.1.179, 2.3.1.41). Catalysed by 3-oxoacyl-[acyl-carrier-protein] synthase I: EIB73_04515; 3-oxoacyl-[acyl-carrier-protein] synthase II: fabF.
Step 10: 3-Oxooctanoyl-[acp] <=> (3R)-3-Hydroxyoctanoyl-[acyl-carrier protein]. (3R)-3-Hydroxyoctanoyl-[acyl-carrier protein] + NADP+ <=> 3-Oxooctanoyl-[acp] + NADPH + H+ (R04536, EC 1.1.1.100). Catalysed by 3-oxoacyl-[acyl-carrier protein] reductase: EIB73_01825, fabG.
Step 11: (3R)-3-Hydroxyoctanoyl-[acyl-carrier protein] <=> trans-Oct-2-enoyl-[acp]. (3R)-3-Hydroxyoctanoyl-[acyl-carrier protein] <=> trans-Oct-2-enoyl-[acp] + H2O (R04537, EC 4.2.1.59). Catalysed by 3-hydroxyacyl-[acyl-carrier-protein] dehydratase: EIB73_04510; UDP-3-O-[3-hydroxymyristoyl] N-acetylglucosamine deacetylase / 3-hydroxyacyl-[acyl-carrier-protein] dehydratase: EIB73_13705.
Step 12: trans-Oct-2-enoyl-[acp] <=> Octanoyl-[acp]. Octanoyl-[acp] + NAD+ <=> trans-Oct-2-enoyl-[acp] + NADH + H+ (R04958, EC 1.3.1.9). Catalysed by enoyl-[acyl-carrier protein] reductase I: EIB73_09495; enoyl-[acyl-carrier protein] reductase II: EIB73_05905. Alternatively: Octanoyl-[acp] + NADP+ <=> trans-Oct-2-enoyl-[acp] + NADPH + H+ (R04959, EC 1.3.1.10, 1.3.1.104). Catalysed by enoyl-[acyl-carrier protein] reductase I: EIB73_09495; enoyl-[acyl-carrier protein] reductase III: EIB73_04505.
Step 13: Octanoyl-[acp] + Malonyl-[acyl-carrier protein] <=> 3-Oxodecanoyl-[acp]. Octanoyl-[acp] + Malonyl-[acyl-carrier protein] <=> 3-Oxodecanoyl-[acp] + CO2 + Acyl-carrier protein (R04960, EC 2.3.1.179, 2.3.1.41). Catalysed by 3-oxoacyl-[acyl-carrier-protein] synthase I: EIB73_04515; 3-oxoacyl-[acyl-carrier-protein] synthase II: fabF.
Step 14: 3-Oxodecanoyl-[acp] <=> (3R)-3-Hydroxydecanoyl-[acyl-carrier protein]. (3R)-3-Hydroxydecanoyl-[acyl-carrier protein] + NADP+ <=> 3-Oxodecanoyl-[acp] + NADPH (R04534, EC 1.1.1.100). Catalysed by 3-oxoacyl-[acyl-carrier protein] reductase: EIB73_01825, fabG.
Step 15: (3R)-3-Hydroxydecanoyl-[acyl-carrier protein] <=> trans-Dec-2-enoyl-[acp]. (3R)-3-Hydroxydecanoyl-[acyl-carrier protein] <=> trans-Dec-2-enoyl-[acp] + H2O (R04535, EC 4.2.1.59). Catalysed by 3-hydroxyacyl-[acyl-carrier-protein] dehydratase: EIB73_04510; UDP-3-O-[3-hydroxymyristoyl] N-acetylglucosamine deacetylase / 3-hydroxyacyl-[acyl-carrier-protein] dehydratase: EIB73_13705.
Step 16: trans-Dec-2-enoyl-[acp] <=> Decanoyl-[acp]. Decanoyl-[acp] + NAD+ <=> trans-Dec-2-enoyl-[acp] + NADH + H+ (R04961, EC 1.3.1.9). Catalysed by enoyl-[acyl-carrier protein] reductase I: EIB73_09495; enoyl-[acyl-carrier protein] reductase II: EIB73_05905. Alternatively: Decanoyl-[acp] + NADP+ <=> trans-Dec-2-enoyl-[acp] + NADPH + H+ (R04962, EC 1.3.1.10, 1.3.1.104). Catalysed by enoyl-[acyl-carrier protein] reductase I: EIB73_09495; enoyl-[acyl-carrier protein] reductase III: EIB73_04505.
Step 17: Decanoyl-[acp] + Malonyl-[acyl-carrier protein] <=> 3-Oxododecanoyl-[acp]. Decanoyl-[acp] + Malonyl-[acyl-carrier protein] <=> 3-Oxododecanoyl-[acp] + CO2 + Acyl-carrier protein (R04963, EC 2.3.1.179, 2.3.1.41). Catalysed by 3-oxoacyl-[acyl-carrier-protein] synthase I: EIB73_04515; 3-oxoacyl-[acyl-carrier-protein] synthase II: fabF.
Step 18: 3-Oxododecanoyl-[acp] <=> (3R)-3-Hydroxydodecanoyl-[acyl-carrier protein]. (3R)-3-Hydroxydodecanoyl-[acyl-carrier protein] + NADP+ <=> 3-Oxododecanoyl-[acp] + NADPH + H+ (R04964, EC 1.1.1.100). Catalysed by 3-oxoacyl-[acyl-carrier protein] reductase: EIB73_01825, fabG.
Step 19: (3R)-3-Hydroxydodecanoyl-[acyl-carrier protein] <=> trans-Dodec-2-enoyl-[acp]. (3R)-3-Hydroxydodecanoyl-[acyl-carrier protein] <=> trans-Dodec-2-enoyl-[acp] + H2O (R04965, EC 4.2.1.59). Catalysed by 3-hydroxyacyl-[acyl-carrier-protein] dehydratase: EIB73_04510; UDP-3-O-[3-hydroxymyristoyl] N-acetylglucosamine deacetylase / 3-hydroxyacyl-[acyl-carrier-protein] dehydratase: EIB73_13705.
Step 20: trans-Dodec-2-enoyl-[acp] <=> Dodecanoyl-[acyl-carrier protein]. Dodecanoyl-[acyl-carrier protein] + NAD+ <=> trans-Dodec-2-enoyl-[acp] + NADH + H+ (R04724, EC 1.3.1.9). Catalysed by enoyl-[acyl-carrier protein] reductase I: EIB73_09495; enoyl-[acyl-carrier protein] reductase II: EIB73_05905. Alternatively: Dodecanoyl-[acyl-carrier protein] + NADP+ <=> trans-Dodec-2-enoyl-[acp] + NADPH + H+ (R04725, EC 1.3.1.10, 1.3.1.104). Catalysed by enoyl-[acyl-carrier protein] reductase I: EIB73_09495; enoyl-[acyl-carrier protein] reductase III: EIB73_04505.
Step 21: Dodecanoyl-[acyl-carrier protein] + Malonyl-[acyl-carrier protein] <=> 3-Oxotetradecanoyl-[acp]. Dodecanoyl-[acyl-carrier protein] + Malonyl-[acyl-carrier protein] <=> 3-Oxotetradecanoyl-[acp] + CO2 + Acyl-carrier protein (R04726, EC 2.3.1.179, 2.3.1.41). Catalysed by 3-oxoacyl-[acyl-carrier-protein] synthase I: EIB73_04515; 3-oxoacyl-[acyl-carrier-protein] synthase II: fabF.
Step 22: 3-Oxotetradecanoyl-[acp] <=> (3R)-3-Hydroxytetradecanoyl-[acyl-carrier protein]. (3R)-3-Hydroxytetradecanoyl-[acyl-carrier protein] + NADP+ <=> 3-Oxotetradecanoyl-[acp] + NADPH + H+ (R04566, EC 1.1.1.100). Catalysed by 3-oxoacyl-[acyl-carrier protein] reductase: EIB73_01825, fabG.
Step 23: (3R)-3-Hydroxytetradecanoyl-[acyl-carrier protein] <=> trans-Tetradec-2-enoyl-[acp]. (3R)-3-Hydroxytetradecanoyl-[acyl-carrier protein] <=> trans-Tetradec-2-enoyl-[acp] + H2O (R04568, EC 4.2.1.59). Catalysed by 3-hydroxyacyl-[acyl-carrier-protein] dehydratase: EIB73_04510; UDP-3-O-[3-hydroxymyristoyl] N-acetylglucosamine deacetylase / 3-hydroxyacyl-[acyl-carrier-protein] dehydratase: EIB73_13705.
Step 24: trans-Tetradec-2-enoyl-[acp] <=> Tetradecanoyl-[acp]. Tetradecanoyl-[acp] + NAD+ <=> trans-Tetradec-2-enoyl-[acp] + NADH + H+ (R04966, EC 1.3.1.9). Catalysed by enoyl-[acyl-carrier protein] reductase I: EIB73_09495; enoyl-[acyl-carrier protein] reductase II: EIB73_05905. Alternatively: Tetradecanoyl-[acp] + NADP+ <=> trans-Tetradec-2-enoyl-[acp] + NADPH + H+ (R04967, EC 1.3.1.10, 1.3.1.104). Catalysed by enoyl-[acyl-carrier protein] reductase I: EIB73_09495; enoyl-[acyl-carrier protein] reductase III: EIB73_04505.
Step 25: Tetradecanoyl-[acp] + Malonyl-[acyl-carrier protein] <=> 3-Oxohexadecanoyl-[acp]. Tetradecanoyl-[acp] + Malonyl-[acyl-carrier protein] <=> 3-Oxohexadecanoyl-[acp] + CO2 + Acyl-carrier protein (R04968, EC 2.3.1.179, 2.3.1.41). Catalysed by 3-oxoacyl-[acyl-carrier-protein] synthase I: EIB73_04515; 3-oxoacyl-[acyl-carrier-protein] synthase II: fabF.
Step 26: 3-Oxohexadecanoyl-[acp] <=> (3R)-3-Hydroxypalmitoyl-[acyl-carrier protein]. (3R)-3-Hydroxypalmitoyl-[acyl-carrier protein] + NADP+ <=> 3-Oxohexadecanoyl-[acp] + NADPH + H+ (R04543, EC 1.1.1.100). Catalysed by 3-oxoacyl-[acyl-carrier protein] reductase: EIB73_01825, fabG.
Step 27: (3R)-3-Hydroxypalmitoyl-[acyl-carrier protein] <=> trans-Hexadec-2-enoyl-[acp]. (3R)-3-Hydroxypalmitoyl-[acyl-carrier protein] <=> trans-Hexadec-2-enoyl-[acp] + H2O (R04544, EC 4.2.1.59). Catalysed by 3-hydroxyacyl-[acyl-carrier-protein] dehydratase: EIB73_04510; UDP-3-O-[3-hydroxymyristoyl] N-acetylglucosamine deacetylase / 3-hydroxyacyl-[acyl-carrier-protein] dehydratase: EIB73_13705.
Step 28: trans-Hexadec-2-enoyl-[acp] <=> Hexadecanoyl-[acp]. Hexadecanoyl-[acp] + NAD+ <=> trans-Hexadec-2-enoyl-[acp] + NADH + H+ (R04969, EC 1.3.1.9). Catalysed by enoyl-[acyl-carrier protein] reductase I: EIB73_09495; enoyl-[acyl-carrier protein] reductase II: EIB73_05905. Alternatively: Hexadecanoyl-[acp] + NADP+ <=> trans-Hexadec-2-enoyl-[acp] + NADPH + H+ (R04970, EC 1.3.1.10, 1.3.1.104). Catalysed by enoyl-[acyl-carrier protein] reductase I: EIB73_09495; enoyl-[acyl-carrier protein] reductase III: EIB73_04505.

## Reaction sequence 2
Step 1: Acetyl-CoA + Oxaloacetate <=> Citrate. Citrate + CoA <=> Acetyl-CoA + H2O + Oxaloacetate (R00351, EC 2.3.3.1). Catalysed by citrate synthase: EIB73_08445.
Step 2: Citrate <=> Isocitrate. Citrate <=> cis-Aconitate + H2O (R01325, EC 4.2.1.3). Catalysed by aconitate hydratase: EIB73_11505. Then: Isocitrate <=> cis-Aconitate + H2O (R01900, EC 4.2.1.3). Catalysed by aconitate hydratase: EIB73_11505. Alternatively: Citrate <=> Isocitrate (R01324, EC 4.2.1.3). Catalysed by aconitate hydratase: EIB73_11505.
Step 3: Isocitrate <=> 2-Oxoglutarate. Isocitrate + NADP+ <=> Oxalosuccinate + NADPH + H+ (R01899, EC 1.1.1.42). Catalysed by isocitrate dehydrogenase: EIB73_03625. Then: Oxalosuccinate <=> 2-Oxoglutarate + CO2 (R00268, EC 1.1.1.42). Catalysed by isocitrate dehydrogenase: EIB73_03625. Alternatively: Isocitrate + NADP+ <=> 2-Oxoglutarate + CO2 + NADPH + H+ (R00267, EC 1.1.1.42). Catalysed by isocitrate dehydrogenase: EIB73_03625.
Step 4: 2-Oxoglutarate + Enzyme N6-(lipoyl)lysine => [Dihydrolipoyllysine-residue succinyltransferase] S-succinyldihydrolipoyllysine. 2-Oxoglutarate + Thiamin diphosphate <=> 3-Carboxy-1-hydroxypropyl-ThPP + CO2 (R00621, EC 1.2.4.2). Catalysed by 2-oxoglutarate dehydrogenase E1 component: EIB73_00905. Then: 3-Carboxy-1-hydroxypropyl-ThPP + Enzyme N6-(lipoyl)lysine <=> [Dihydrolipoyllysine-residue succinyltransferase] S-succinyldihydrolipoyllysine + Thiamin diphosphate (R03316, EC 1.2.4.2). Catalysed by 2-oxoglutarate dehydrogenase E1 component: EIB73_00905. Alternatively: 2-Oxoglutarate + Enzyme N6-(lipoyl)lysine <=> [Dihydrolipoyllysine-residue succinyltransferase] S-succinyldihydrolipoyllysine + CO2 (R01700, EC 1.2.4.2). Catalysed by 2-oxoglutarate dehydrogenase E1 component: EIB73_00905.
Step 5: [Dihydrolipoyllysine-residue succinyltransferase] S-succinyldihydrolipoyllysine => Succinyl-CoA + Enzyme N6-(dihydrolipoyl)lysine. Succinyl-CoA + Enzyme N6-(dihydrolipoyl)lysine <=> CoA + [Dihydrolipoyllysine-residue succinyltransferase] S-succinyldihydrolipoyllysine (R02570, EC 2.3.1.61). Catalysed by 2-oxoglutarate dehydrogenase E2 component (dihydrolipoamide succinyltransferase): odhB (EIB73_00915), EIB73_01945.
Step 6: Enzyme N6-(dihydrolipoyl)lysine <=> Enzyme N6-(lipoyl)lysine. Enzyme N6-(dihydrolipoyl)lysine + NAD+ <=> Enzyme N6-(lipoyl)lysine + NADH + H+ (R07618, EC 1.8.1.4). Catalysed by dihydrolipoyl dehydrogenase: lpdA (EIB73_03355), lpdA (EIB73_04320).
Step 7: Succinyl-CoA <=> Succinate. ATP + Succinate + CoA <=> ADP + Orthophosphate + Succinyl-CoA (R00405, EC 6.2.1.5). Catalysed by succinyl-CoA synthetase alpha subunit: sucD (EIB73_13725); succinyl-CoA synthetase beta subunit: EIB73_08870.
Step 8: Succinate <=> Fumarate. Quinone + Succinate <=> Hydroquinone + Fumarate (R02164, EC 1.3.5.1). Catalysed by succinate dehydrogenase flavoprotein subunit: EIB73_08360, EIB73_14490; succinate dehydrogenase iron-sulfur subunit: EIB73_08355, EIB73_14485; succinate dehydrogenase cytochrome b subunit: EIB73_08365.
Step 9: Fumarate <=> (S)-Malate. (S)-Malate <=> Fumarate + H2O (R01082, EC 4.2.1.2). Catalysed by fumarate hydratase, class I: EIB73_11020; fumarate hydratase, class II: fumC (EIB73_11035).
Step 10: (S)-Malate <=> Oxaloacetate. (S)-Malate + NAD+ <=> Oxaloacetate + NADH + H+ (R00342, EC 1.1.1.37). Catalysed by malate dehydrogenase: EIB73_07165. Alternatively: (S)-Malate + Quinone <=> Oxaloacetate + Hydroquinone (R00361, EC 1.1.5.4). Catalysed by malate dehydrogenase (quinone): mqo (EIB73_04720).

## Reaction sequence 3
Step 1: beta-D-Glucose 6-phosphate <=> D-Glucono-1,5-lactone 6-phosphate. beta-D-Glucose 6-phosphate + NADP+ <=> D-Glucono-1,5-lactone 6-phosphate + NADPH + H+ (R02736, EC 1.1.1.363, 1.1.1.49). Catalysed by glucose-6-phosphate 1-dehydrogenase: zwf (EIB73_03075). Alternatively: beta-D-Glucose 6-phosphate + NAD+ <=> D-Glucono-1,5-lactone 6-phosphate + NADH + H+ (R10907, EC 1.1.1.363). Catalysed by glucose-6-phosphate 1-dehydrogenase: zwf.
Step 2: D-Glucono-1,5-lactone 6-phosphate <=> 6-Phospho-D-gluconate. D-Glucono-1,5-lactone 6-phosphate + H2O <=> 6-Phospho-D-gluconate (R02035, EC 3.1.1.31). Catalysed by 6-phosphogluconolactonase: pgl (EIB73_03070); 6-phosphogluconolactonase: EIB73_03540.
Step 3: 6-Phospho-D-gluconate <=> D-Ribulose 5-phosphate. 6-Phospho-D-gluconate + NADP+ <=> D-Ribulose 5-phosphate + CO2 + NADPH + H+ (R01528, EC 1.1.1.44). Catalysed by 6-phosphogluconate dehydrogenase: gndA (EIB73_03080). Alternatively: 6-Phospho-D-gluconate + NAD+ <=> D-Ribulose 5-phosphate + CO2 + NADH + H+ (R10221, EC 1.1.1.343). Catalysed by 6-phosphogluconate dehydrogenase: gndA.
Step 4: D-Ribulose 5-phosphate <=> D-Xylulose 5-phosphate (R01529, EC 5.1.3.1). Catalysed by ribulose-phosphate 3-epimerase: EIB73_02505.
Step 5: From the product of step 3: D-Ribulose 5-phosphate <=> D-Ribose 5-phosphate. D-Ribose 5-phosphate <=> D-Ribulose 5-phosphate (R01056, EC 5.3.1.6). Catalysed by ribose 5-phosphate isomerase B: EIB73_03090, rpiB (EIB73_10400).
Step 6: D-Ribose 5-phosphate + D-Xylulose 5-phosphate <=> Sedoheptulose 7-phosphate + D-Glyceraldehyde 3-phosphate. Sedoheptulose 7-phosphate + D-Glyceraldehyde 3-phosphate <=> D-Ribose 5-phosphate + D-Xylulose 5-phosphate (R01641, EC 2.2.1.1). Catalysed by transketolase: tkt (EIB73_03095), EIB73_14725, EIB73_14730.
Step 7: Sedoheptulose 7-phosphate + D-Glyceraldehyde 3-phosphate <=> D-Erythrose 4-phosphate + D-Fructose 6-phosphate (R08575, EC 2.2.1.2). Catalysed by transaldolase: tal (EIB73_03085), fsa (EIB73_04525).
Step 8: D-Erythrose 4-phosphate + D-Xylulose 5-phosphate <=> D-Fructose 6-phosphate + D-Glyceraldehyde 3-phosphate. D-Fructose 6-phosphate + D-Glyceraldehyde 3-phosphate <=> D-Erythrose 4-phosphate + D-Xylulose 5-phosphate (R01067, EC 2.2.1.1). Catalysed by transketolase: tkt, EIB73_14725, EIB73_14730.
Step 9: D-Fructose 6-phosphate <=> alpha-D-Glucose 6-phosphate. alpha-D-Glucose 6-phosphate <=> D-Fructose 6-phosphate (R13199, EC 5.3.1.9). Catalysed by glucose-6-phosphate isomerase: EIB73_11325.
Step 10: alpha-D-Glucose 6-phosphate <=> beta-D-Glucose 6-phosphate (R02739, EC 5.3.1.9). Catalysed by glucose-6-phosphate isomerase: EIB73_11325.

## Reaction sequence 4
Step 1: Pyruvate <=> (S)-2-Acetolactate. (S)-2-Acetolactate + CO2 <=> 2 Pyruvate (R00226, EC 2.2.1.6). Catalysed by acetolactate synthase I/II/III large subunit: ilvB (EIB73_09915); acetolactate synthase I/III small subunit: ilvN (EIB73_09910).
Step 2: (S)-2-Acetolactate <=> 3-Hydroxy-3-methyl-2-oxobutanoic acid (R05071, EC 1.1.1.86). Catalysed by ketol-acid reductoisomerase: ilvC (EIB73_09905).
Step 3: 3-Hydroxy-3-methyl-2-oxobutanoic acid => (R)-2,3-Dihydroxy-3-methylbutanoate. (R)-2,3-Dihydroxy-3-methylbutanoate + NADP+ <=> 3-Hydroxy-3-methyl-2-oxobutanoic acid + NADPH + H+ (R04440, EC 1.1.1.86). Catalysed by ketol-acid reductoisomerase: ilvC.
* Alternative to steps 2-3: (S)-2-Acetolactate => (R)-2,3-Dihydroxy-3-methylbutanoate. (R)-2,3-Dihydroxy-3-methylbutanoate + NADP+ <=> (S)-2-Acetolactate + NADPH + H+ (R04439, EC 1.1.1.86). Catalysed by ketol-acid reductoisomerase: ilvC.
Step 4: (R)-2,3-Dihydroxy-3-methylbutanoate <=> 3-Methyl-2-oxobutanoic acid. (R)-2,3-Dihydroxy-3-methylbutanoate <=> 3-Methyl-2-oxobutanoic acid + H2O (R04441, EC 4.2.1.9). Catalysed by dihydroxy-acid dehydratase: ilvD (EIB73_09920).
Step 5: 3-Methyl-2-oxobutanoic acid <=> L-Valine. L-Valine + 2-Oxoglutarate <=> 3-Methyl-2-oxobutanoic acid + L-Glutamate (R01214, EC 2.6.1.42). Catalysed by branched-chain amino acid aminotransferase: EIB73_02535, EIB73_09925.
Step 6: New starting compound: 2-Oxobutanoate <=> (S)-2-Aceto-2-hydroxybutanoate. Pyruvate + 2-Oxobutanoate <=> (S)-2-Aceto-2-hydroxybutanoate + CO2 (R08648, EC 2.2.1.6). Catalysed by acetolactate synthase I/II/III large subunit: ilvB; acetolactate synthase I/III small subunit: ilvN.
Step 7: (S)-2-Aceto-2-hydroxybutanoate <=> (R)-3-Hydroxy-3-methyl-2-oxopentanoate (R05069, EC 1.1.1.86). Catalysed by ketol-acid reductoisomerase: ilvC.
Step 8: (R)-3-Hydroxy-3-methyl-2-oxopentanoate => (R)-2,3-Dihydroxy-3-methylpentanoate. (R)-2,3-Dihydroxy-3-methylpentanoate + NADP+ <=> (R)-3-Hydroxy-3-methyl-2-oxopentanoate + NADPH + H+ (R05068, EC 1.1.1.86). Catalysed by ketol-acid reductoisomerase: ilvC.
Step 9: (R)-2,3-Dihydroxy-3-methylpentanoate <=> (S)-3-Methyl-2-oxopentanoic acid. (R)-2,3-Dihydroxy-3-methylpentanoate <=> (S)-3-Methyl-2-oxopentanoic acid + H2O (R05070, EC 4.2.1.9). Catalysed by dihydroxy-acid dehydratase: ilvD.
Step 10: (S)-3-Methyl-2-oxopentanoic acid <=> L-Isoleucine. L-Isoleucine + 2-Oxoglutarate <=> (S)-3-Methyl-2-oxopentanoic acid + L-Glutamate (R02199, EC 2.6.1.42). Catalysed by branched-chain amino acid aminotransferase: EIB73_02535, EIB73_09925.

## Reaction sequence 5
Step 1: 5-Phospho-alpha-D-ribose 1-diphosphate + L-Glutamine <=> 5-Phosphoribosylamine. 5-Phosphoribosylamine + Diphosphate + L-Glutamate <=> L-Glutamine + 5-Phospho-alpha-D-ribose 1-diphosphate + H2O (R01072, EC 2.4.2.14). Catalysed by amidophosphoribosyltransferase: EIB73_00995.
Step 2: 5-Phosphoribosylamine <=> 5'-Phosphoribosylglycinamide. ATP + 5-Phosphoribosylamine + Glycine <=> ADP + Orthophosphate + 5'-Phosphoribosylglycinamide (R04144, EC 6.3.4.13). Catalysed by phosphoribosylamine---glycine ligase: purD (EIB73_00110).
Step 3: 5'-Phosphoribosylglycinamide <=> 5'-Phosphoribosyl-N-formylglycinamide. 10-Formyltetrahydrofolate + 5'-Phosphoribosylglycinamide <=> Tetrahydrofolate + 5'-Phosphoribosyl-N-formylglycinamide (R04325, EC 2.1.2.2). Catalysed by phosphoribosylglycinamide formyltransferase 1: purN (EIB73_00095).
Step 4: 5'-Phosphoribosyl-N-formylglycinamide <=> 2-(Formamido)-N1-(5'-phosphoribosyl)acetamidine. ATP + 5'-Phosphoribosyl-N-formylglycinamide + L-Glutamine + H2O <=> ADP + Orthophosphate + 2-(Formamido)-N1-(5'-phosphoribosyl)acetamidine + L-Glutamate (R04463, EC 6.3.5.3). Catalysed by phosphoribosylformylglycinamidine synthase: EIB73_00975.
Step 5: 2-(Formamido)-N1-(5'-phosphoribosyl)acetamidine <=> Aminoimidazole ribotide. ATP + 2-(Formamido)-N1-(5'-phosphoribosyl)acetamidine <=> ADP + Orthophosphate + Aminoimidazole ribotide (R04208, EC 6.3.3.1). Catalysed by phosphoribosylformylglycinamidine cyclo-ligase: EIB73_00090.
Step 6: Aminoimidazole ribotide <=> 5-Carboxyamino-1-(5-phospho-D-ribosyl)imidazole. ATP + Aminoimidazole ribotide + HCO3- <=> ADP + Orthophosphate + 5-Carboxyamino-1-(5-phospho-D-ribosyl)imidazole (R07404, EC 6.3.4.18). Catalysed by 5-(carboxyamino)imidazole ribonucleotide synthase: EIB73_06270.
Step 7: 5-Carboxyamino-1-(5-phospho-D-ribosyl)imidazole <=> 1-(5-Phospho-D-ribosyl)-5-amino-4-imidazolecarboxylate (R07405, EC 5.4.99.18). Catalysed by 5-(carboxyamino)imidazole ribonucleotide mutase: purE (EIB73_06250).
Step 8: 1-(5-Phospho-D-ribosyl)-5-amino-4-imidazolecarboxylate <=> 1-(5'-Phosphoribosyl)-5-amino-4-(N-succinocarboxamide)-imidazole. ATP + 1-(5-Phospho-D-ribosyl)-5-amino-4-imidazolecarboxylate + L-Aspartate <=> ADP + Orthophosphate + 1-(5'-Phosphoribosyl)-5-amino-4-(N-succinocarboxamide)-imidazole (R04591, EC 6.3.2.6). Catalysed by phosphoribosylaminoimidazole-succinocarboxamide synthase: EIB73_00990.
Step 9: 1-(5'-Phosphoribosyl)-5-amino-4-(N-succinocarboxamide)-imidazole <=> 1-(5'-Phosphoribosyl)-5-amino-4-imidazolecarboxamide. 1-(5'-Phosphoribosyl)-5-amino-4-(N-succinocarboxamide)-imidazole <=> Fumarate + 1-(5'-Phosphoribosyl)-5-amino-4-imidazolecarboxamide (R04559, EC 4.3.2.2). Catalysed by adenylosuccinate lyase: EIB73_00970.
Step 10: 1-(5'-Phosphoribosyl)-5-amino-4-imidazolecarboxamide <=> 1-(5'-Phosphoribosyl)-5-formamido-4-imidazolecarboxamide. 10-Formyltetrahydrofolate + 1-(5'-Phosphoribosyl)-5-amino-4-imidazolecarboxamide <=> Tetrahydrofolate + 1-(5'-Phosphoribosyl)-5-formamido-4-imidazolecarboxamide (R04560, EC 2.1.2.3). Catalysed by phosphoribosylaminoimidazolecarboxamide formyltransferase / IMP cyclohydrolase: purH (EIB73_00105).
Step 11: 1-(5'-Phosphoribosyl)-5-formamido-4-imidazolecarboxamide <=> IMP. IMP + H2O <=> 1-(5'-Phosphoribosyl)-5-formamido-4-imidazolecarboxamide (R01127, EC 3.5.4.10). Catalysed by phosphoribosylaminoimidazolecarboxamide formyltransferase / IMP cyclohydrolase: purH.

## Reaction sequence 6
Step 1: alpha-D-Glucose <=> alpha-D-Glucose 6-phosphate. ATP + alpha-D-Glucose <=> ADP + alpha-D-Glucose 6-phosphate (R01786, EC 2.7.1.2). Catalysed by glucokinase: EIB73_02000; glucokinase: EIB73_10000.
Step 2: alpha-D-Glucose 6-phosphate <=> D-Fructose 6-phosphate. Reaction R13199 (EIB73_11325), as in step 9 of reaction sequence 3.
Step 3: D-Fructose 6-phosphate <=> D-Fructose 1,6-bisphosphate. ATP + D-Fructose 6-phosphate <=> ADP + D-Fructose 1,6-bisphosphate (R00756, EC 2.7.1.11). Catalysed by 6-phosphofructokinase 1: pfkA (EIB73_05455).
Step 4: D-Fructose 1,6-bisphosphate <=> Glycerone phosphate + D-Glyceraldehyde 3-phosphate (R01068, EC 4.1.2.13). Catalysed by fructose-bisphosphate aldolase, class II: EIB73_09825; fructose-bisphosphate aldolase, class I: EIB73_11965.
Step 5: Glycerone phosphate <=> D-Glyceraldehyde 3-phosphate. D-Glyceraldehyde 3-phosphate <=> Glycerone phosphate (R01015, EC 5.3.1.1). Catalysed by triosephosphate isomerase (TIM): EIB73_02085.
Step 6: D-Glyceraldehyde 3-phosphate <=> 3-Phospho-D-glyceroyl phosphate. D-Glyceraldehyde 3-phosphate + Orthophosphate + NAD+ <=> 3-Phospho-D-glyceroyl phosphate + NADH + H+ (R01061, EC 1.2.1.12, 1.2.1.59). Catalysed by glyceraldehyde 3-phosphate dehydrogenase (phosphorylating): gap (EIB73_05460); glyceraldehyde-3-phosphate dehydrogenase (NAD(P)+) (phosphorylating): EIB73_11960. Alternatively: D-Glyceraldehyde 3-phosphate + Orthophosphate + NADP+ <=> 3-Phospho-D-glyceroyl phosphate + NADPH + H+ (R01063, EC 1.2.1.59). Catalysed by glyceraldehyde-3-phosphate dehydrogenase (NAD(P)+) (phosphorylating): EIB73_11960.
Step 7: 3-Phospho-D-glyceroyl phosphate <=> 3-Phospho-D-glycerate. ATP + 3-Phospho-D-glycerate <=> ADP + 3-Phospho-D-glyceroyl phosphate (R01512, EC 2.7.2.3). Catalysed by phosphoglycerate kinase: EIB73_10395.
Step 8: 3-Phospho-D-glycerate <=> 2-Phospho-D-glycerate. 2-Phospho-D-glycerate <=> 3-Phospho-D-glycerate (R01518, EC 5.4.2.12). Catalysed by 2,3-bisphosphoglycerate-independent phosphoglycerate mutase: EIB73_02645.
Step 9: 2-Phospho-D-glycerate <=> Phosphoenolpyruvate. 2-Phospho-D-glycerate <=> Phosphoenolpyruvate + H2O (R00658, EC 4.2.1.11). Catalysed by enolase 1/2/3: EIB73_08450.
Step 10: Phosphoenolpyruvate <=> Pyruvate. ATP + Pyruvate <=> ADP + Phosphoenolpyruvate (R00200, EC 2.7.1.40). Catalysed by pyruvate kinase: pyk (EIB73_09000).

## Reaction sequence 7
Step 1: 5-Phospho-alpha-D-ribose 1-diphosphate <=> 1-(5-Phospho-D-ribosyl)-ATP. 1-(5-Phospho-D-ribosyl)-ATP + Diphosphate <=> ATP + 5-Phospho-alpha-D-ribose 1-diphosphate (R01071, EC 2.4.2.17). Catalysed by ATP phosphoribosyltransferase: EIB73_01195.
Step 2: 1-(5-Phospho-D-ribosyl)-ATP <=> Phosphoribosyl-AMP. 1-(5-Phospho-D-ribosyl)-ATP + H2O <=> Phosphoribosyl-AMP + Diphosphate (R04035, EC 3.6.1.31). Catalysed by phosphoribosyl-AMP cyclohydrolase / phosphoribosyl-ATP pyrophosphohydrolase: EIB73_01230.
Step 3: Phosphoribosyl-AMP <=> 5-(5-Phospho-D-ribosylaminoformimino)-1-(5-phosphoribosyl)-imidazole-4-carboxamide. Phosphoribosyl-AMP + H2O <=> 5-(5-Phospho-D-ribosylaminoformimino)-1-(5-phosphoribosyl)-imidazole-4-carboxamide (R04037, EC 3.5.4.19). Catalysed by phosphoribosyl-AMP cyclohydrolase / phosphoribosyl-ATP pyrophosphohydrolase: EIB73_01230.
Step 4: 5-(5-Phospho-D-ribosylaminoformimino)-1-(5-phosphoribosyl)-imidazole-4-carboxamide <=> N-(5'-Phospho-D-1'-ribulosylformimino)-5-amino-1-(5''-phospho-D-ribosyl)-4-imidazolecarboxamide (R04640, EC 5.3.1.16). Catalysed by phosphoribosylformimino-5-aminoimidazole carboxamide ribotide isomerase: hisA (EIB73_01220).
Step 5: N-(5'-Phospho-D-1'-ribulosylformimino)-5-amino-1-(5''-phospho-D-ribosyl)-4-imidazolecarboxamide <=> D-erythro-1-(Imidazol-4-yl)glycerol 3-phosphate. N-(5'-Phospho-D-1'-ribulosylformimino)-5-amino-1-(5''-phospho-D-ribosyl)-4-imidazolecarboxamide + L-Glutamine <=> D-erythro-1-(Imidazol-4-yl)glycerol 3-phosphate + 1-(5'-Phosphoribosyl)-5-amino-4-imidazolecarboxamide + L-Glutamate (R04558, EC 4.3.2.10). Catalysed by imidazole glycerol-phosphate synthase subunit HisF: hisF (EIB73_01225); imidazole glycerol-phosphate synthase subunit HisH: hisH (EIB73_01215).
Step 6: D-erythro-1-(Imidazol-4-yl)glycerol 3-phosphate <=> 3-(Imidazol-4-yl)-2-oxopropyl phosphate. D-erythro-1-(Imidazol-4-yl)glycerol 3-phosphate <=> 3-(Imidazol-4-yl)-2-oxopropyl phosphate + H2O (R03457, EC 4.2.1.19). Catalysed by imidazoleglycerol-phosphate dehydratase / histidinol-phosphatase: hisB (EIB73_01210).
Step 7: 3-(Imidazol-4-yl)-2-oxopropyl phosphate <=> L-Histidinol phosphate. L-Histidinol phosphate + 2-Oxoglutarate <=> 3-(Imidazol-4-yl)-2-oxopropyl phosphate + L-Glutamate (R03243, EC 2.6.1.9). Catalysed by histidinol-phosphate aminotransferase: hisC (EIB73_01205).
Step 8: L-Histidinol phosphate <=> L-Histidinol. L-Histidinol phosphate + H2O <=> L-Histidinol + Orthophosphate (R03013, EC 3.1.3.15). Catalysed by imidazoleglycerol-phosphate dehydratase / histidinol-phosphatase: hisB.
Step 9: L-Histidinol <=> L-Histidinal. L-Histidinol + NAD+ <=> L-Histidinal + NADH + H+ (R03012, EC 1.1.1.23). Catalysed by histidinol dehydrogenase: hisD (EIB73_01200).
Step 10: L-Histidinal <=> L-Histidine. L-Histidinal + H2O + NAD+ <=> L-Histidine + NADH + H+ (R01163, EC 1.1.1.23). Catalysed by histidinol dehydrogenase: hisD.

This pathway is Metabolic pathways - Kaistella carnis.
KEGG pathway ccas01100
Class: Pathway map
